One subsystem of ModelinRefCondition_mlthf_c (bgoli/cbmpy-dev), a genome-scale metabolic model of an organism or community that the file does not name: 3 reactions.
The model file names no subsystems; reactions are grouped by the subsystem or pathway that their identifiers have in BiGG, VMH, KEGG or MetaCyc, so a group may be only a fragment of its pathway.

reaction | equation | compartment | EC | gene rule | PMID
GDP-L-fucose synthase | H+ + Nicotinamide adenine dinucleotide phosphate - reduced + GDP-4-dehydro-6-deoxy-D-mannose → Nicotinamide adenine dinucleotide phosphate + GDP-L-fucose | cytosol | 1.1.1.271 | - | -
D-Fructose 1-phosphate D-glyceraldehyde-3-phosphate-lyase | D-Fructose 1-phosphate ⇌ D-Glyceraldehyde + Dihydroxyacetone phosphate | cytosol | 4.1.2.13 | - | -
mannose-1-phosphate guanylyltransferase | H+ + GTP + D-Mannose 1-phosphate → Diphosphate + GDP-D-mannose | cytosol | 2.7.7.13 | - | -

Subsystem: Fructose and mannose metabolism